AGORA2 Enterococcus faecalis B594: Drug metabolism
Organism: Enterococcus faecalis B594
6 reactions and 7 genes.

1. Alkaline Phosphatase (Fostamatinib)
   O2 + R788 (Fostamatinib) -> CO2 + H+ + phosphate + R406  (cytosol)
   Genes: 1157365.3.2808.peg

2. Chloramphenicol Microbiota nitroreduction
   Chloramphenicol + H+ + NADPH <-> H2O + NADP+ + Nitrosochloramphenicol  (cytosol)
   Genes: 1157365.3.385.peg

3. Clonazepam Microbiota nitroreduction
   Clonazepam + 3 H+ + 3 NADPH <-> 7-Aminoclonazepam + 2 H2O + 3 NADP+  (cytosol)
   Genes: 1157365.3.385.peg

4. Cytidine Deaminase (Gemcitabine)
   Gemcitabine + H2O + H+ -> 2,2-Difluorodeoxyuridine + Ammonium  (cytosol)
   Genes: 1157365.3.171.peg

5. Cytosine Deaminase (5-Fluorocytosine)
   5-Fluorocytosine + H2O + H+ -> 5-Fluorouracil + Ammonium  (cytosol)
   Genes: 1157365.3.1029.peg or 1157365.3.1030.peg or 1157365.3.361.peg or 1157365.3.373.peg

6. Nitrazepam Microbiota nitroreduction
   3 H+ + 3 NADPH + Nitrazepam, Benzalin, Neozepam <-> 7-Amino Nitrozepam + 2 H2O + 3 NADP+  (cytosol)
   Genes: 1157365.3.385.peg

Genes: 1157365.3.2808.peg, 1157365.3.385.peg, 1157365.3.171.peg, 1157365.3.1029.peg, 1157365.3.1030.peg, 1157365.3.361.peg, 1157365.3.373.peg